Geraniol degradation in Yersinia pestis bv. Medievalis (strain Harbin 35)
Subsystem of Path2Models BMID000000142777, a genome-scale metabolic model of Yersinia pestis bv. Medievalis (strain Harbin 35). It holds 2 reactions and 2 genes.
The model assigns no subsystems; reactions are grouped by the KEGG pathway of their KEGG reaction, so a group may be only a fragment of its pathway. Arrows are two-way because the pipeline did not curate directions.

- H(+) + NADH(2-) + 5-methyl-3-oxo-4-hexenoyl-CoA <=> 3-hydroxy-5-methylhex-4-enoyl-CoA + NAD(+) in the intracellular. 3-hydroxy-5-methylhex-4-enoyl-CoA:NAD+ oxidoreductase (EC 1.1.1.35), encoded by YPC_0474 or YPC_1498.
- H2O + (2E)-5-methylhexa-2,4-dienoyl-CoA <=> 3-hydroxy-5-methylhex-4-enoyl-CoA in the intracellular. 3-hydroxy-5-methylhex-4-enoyl-CoA hydro-lyase (EC 4.2.1.-, 4.2.1.17), encoded by YPC_0474 or YPC_1498.

Genes: YPC_0474, YPC_1498